MetaCyc:NAD salvage (plants) in an organism or community that the file does not name
Subsystem of Model Exported from COBRA Toolbox (emilpaulitz/PCM), a genome-scale metabolic model of an organism or community that the file does not name. It holds 5 reactions and 1 gene.

1. NAD+ phosphohydrolase (R00103), EC 3.6.1.22, 3.6.1.9
   H2O, water + NAD+ + 0.00900115 prot_Q94A82 => Adenosine 5-monophosphate + 2 H+, proton + Nicotinamide D-ribonucleotide  (chloroplast)
   Genes: At5g20070
   Rhea 11800, 11801; KEGG R00103; MetaNetX MNXR145755
   Note: Imported from aragem model, gpr from Uniprot

2. nicotinamide amidohydrolase (R01268), EC 3.5.1.19
   H2O, water + H+, proton + Nicotinamide + 0.447731 prot_standard => Nicotinate + Ammonia  (chloroplast)
   Rhea 14545, 14546; KEGG R01268; MetaNetX MNXR101977
   Note: Evidence and GPR from Uniprot or BRENDA

3. 5-phospho-alpha-D-ribose 1-diphosphate:nicotinate ligase (ADP, diphosphate-forming) (R01724), EC 6.3.4.21
   H2O, water + Adenosine 5-triphosphate + Nicotinate + 5-Phosphoribosyl 1-pyrophosphate + 0.447731 prot_standard => Adenosine 5-diphosphate + Orthophosphate + Diphosphate, Pyrophosphate + H+, proton + Nicotinic acid ribonucleotide  (chloroplast)
   Rhea 36163, 36164; KEGG R01724; MetaNetX MNXR188489
   Note: Evidence and GPR from Uniprot or BRENDA

4. ATP:nicotinamide-nucleotide adenylyltransferase (R03005), EC 2.7.7.1, 2.7.7.18
   Adenosine 5-triphosphate + H+, proton + Nicotinic acid ribonucleotide + 0.447731 prot_standard => Diphosphate, Pyrophosphate + Deamino-NAD+  (chloroplast)
   Rhea 22860, 22861; KEGG R03005; MetaNetX MNXR188513
   Note: Evidence and GPR from Uniprot or BRENDA

5. deamido-NAD+:L-glutamine amido-ligase (AMP-forming) (R00257), EC 6.3.5.1
   H2O, water + Adenosine 5-triphosphate + Glutamine + Deamino-NAD+ + 0.447731 prot_standard => Adenosine 5-monophosphate + Diphosphate, Pyrophosphate + Glutamate + H+, proton + NAD+  (chloroplast)
   Rhea 24384, 24385; KEGG R00257; MetaNetX MNXR190938
   Note: Evidence and GPR from Uniprot or BRENDA